One subsystem of Path2Models BMID000000141042, a genome-scale metabolic model of Pseudomonas fluorescens F113: 3 reactions and 9 genes.
The model assigns no subsystems; reactions are grouped by the KEGG pathway of their KEGG reaction, so a group may be only a fragment of its pathway. Arrows are two-way because the pipeline did not curate directions.

1. ATP:D-glucose 6-phosphotransferase, EC 2.7.1.1, 2.7.1.2
   H(+) + beta-D-glucose 6-phosphate(2-) + ADP <-> ATP + D-glucopyranose  (intracellular)
   Genes: PSF113_1279

2. FMNH2:NADP+ oxidoreductase, EC 1.5.1.-, 1.5.1.29, 1.5.1.38, 1.5.1.39
   2 H(+) + flavin mononucleotide + NADPH <-> FMNH2 + NADP(+)  (intracellular)
   Genes: PSF113_3027 or PSF113_5634 or MetaCyc_GJXA_3049_MONOMER or MetaCyc_GJXA_3618_MONOMER or MetaCyc_GJXA_3654_MONOMER

3. FMNH2:NAD+ oxidoreductase, EC 1.5.1.-, 1.5.1.29, 1.5.1.39, 1.5.1.41, 1.5.1.42
   2 H(+) + NADH(2-) + flavin mononucleotide <-> FMNH2 + NAD(+)  (intracellular)
   Genes: PSF113_3027 or PSF113_5634 or MetaCyc_GJXA_2611_MONOMER or MetaCyc_GJXA_2621_MONOMER or MetaCyc_GJXA_3829_MONOMER

Subsystem: Butirosin and neomycin biosynthesis